Cardiolipin Biosynthesis CL(i-14:0/18:2(9Z,11Z)/21:0/21:0) (SMP0702808)

Organism: Rattus norvegicus
Category: Metabolite Pathway / Metabolic
Propagated by homology from SMP0242277

Description
Cardiolipin (CL) is an important component of the inner mitochondrial membrane where it constitutes about 20% of the total lipid composition. It is essential for the optimal function of numerous enzymes that are involved in mitochondrial energy metabolism (Wikipedia). Cardiolipin biosynthesis occurs mainly in the mitochondria, but there also exists an alternative synthesis route for CDP-diacylglycerol that takes place in the endoplasmic reticulum. This second route may supplement this pathway. All membrane-localized enzymes are coloured dark green in the image. First, dihydroxyacetone phosphate (or glycerone phosphate) from glycolysis is used by the cytosolic enzyme glycerol-3-phosphate dehydrogenase [NAD(+)] to synthesize sn-glycerol 3-phosphate. Second, the mitochondrial outer membrane enzyme glycerol-3-phosphate acyltransferase esterifies an acyl-group to the sn-1 position of sn-glycerol 3-phosphate to form 1-acyl-sn-glycerol 3-phosphate (lysophosphatidic acid or LPA). Third, the enzyme 1-acyl-sn-glycerol-3-phosphate acyltransferase converts LPA into phosphatidic acid (PA or 1,2-diacyl-sn-glycerol 3-phosphate) by esterifying an acyl-group to the sn-2 position of the glycerol backbone. PA is then transferred to the inner mitochondrial membrane to continue cardiolipin synthesis. Fourth, magnesium-dependent phosphatidate cytidylyltransferase catalyzes the conversion of PA into CDP-diacylglycerol. Fifth, CDP-diacylglycerol--glycerol-3-phosphate 3-phosphatidyltransferase synthesizes phosphatidylglycerophosphate (PGP). Sixth, phosphatidylglycerophosphatase and protein-tyrosine phosphatase dephosphorylates PGP to form phosphatidylglycerol (PG). Last, cardiolipin synthase catalyzes the synthesis of cardiolipin by transferring a phosphatidyl group from a second CDP-diacylglycerol to PG. It requires a divalent metal cation cofactor.

References
PMID 15057822, PMID 22673903, PMID 15489334, PMID 15632090